Pathway: Biosynthesis of various plant secondary metabolites - Geobacillus sp. C56-T3
KEGG pathway gct00999
Organism: Geobacillus sp. C56-T3 (Prokaryotes > Bacteria > Bacilli > Geobacillus)
Genes are placed on KEGG's reference pathway by orthology. The organism may not use every step.
Class: Metabolism > Biosynthesis of other secondary metabolites

Reactions:
L-Methionine => S-Adenosyl-L-methionine. Orthophosphate + Diphosphate + S-Adenosyl-L-methionine <=> ATP + L-Methionine + H2O (R00177, EC 2.5.1.6). Catalysed by S-adenosylmethionine synthetase: GC56T3_0644.
3-Dehydroshikimate => 3,5-Dehydroshikimate. 3-Dehydroshikimate + NADP+ <=> 3,5-Dehydroshikimate + NADPH + H+ (R12885, EC 1.1.1.25). Catalysed by shikimate dehydrogenase: GC56T3_0966.
